One subsystem of Result_M_acetivorans_iMB745 (ankueken/SCC), a genome-scale metabolic model of Methanosarcina acetivorans C2A: 7 reactions and 5 genes.
The model file names no subsystems; reactions are grouped by the subsystem or pathway that their identifiers have in BiGG, VMH, KEGG or MetaCyc, so a group may be only a fragment of its pathway.

1. Adenylate kinase (Inorganic triphosphate), EC 2.7.4.3
   AMP + Inorganic triphosphate <=> ADP + Diphosphate  (cytosol)
   Genes: MA_RS05715 [MA1096]

2. CTP synthase  NH3, EC 6.3.4.2
   ATP + Ammonium + UTP => ADP + CTP + 2 H+ + Phosphate  (cytosol)
   Genes: pyrG [MA3279]

3. DHORD7
   dhor-S + f420-2 + H+ <=> f420-2h2 + Orotate  (cytosol)
   Genes: MA_RS03060 [MA0583] and MA_RS03065 [MA0584]

4. NTP2
   DATP + H2O => DADP + H+ + Phosphate  (cytosol)
   Genes: MA_RS19310 [MA3706]

5. NTP6, EC 3.6.1.15
   DCTP + H2O => DCDP + H+ + Phosphate  (cytosol)
   Genes: MA_RS19310 [MA3706]

6. NTP8, EC 3.6.1.15, 3.6.1.39
   DUTP + H2O => DUDP + H+ + Phosphate  (cytosol)
   Genes: MA_RS19310 [MA3706]

7. DTTP nucleotidohydrolase, EC 3.6.1.39, 3.6.1.5
   DTTP + H2O => DTDP + H+ + Phosphate  (cytosol)
   Genes: MA_RS19310 [MA3706]

Genes: MA_RS05715, pyrG, MA_RS03060, MA_RS03065, MA_RS19310

Subsystem: Nucleotide Metabolism